Path2Models BMID000000142762: Glucosinolate biosynthesis
Organism: Neisseria meningitidis serogroup C (strain 8013)
3 reactions and 3 genes.
The model assigns no subsystems; reactions are grouped by the KEGG pathway of their KEGG reaction, so a group may be only a fragment of its pathway. Arrows are two-way because the pipeline did not curate directions.

- 3-methyl-2-oxobutanoate + L-glutamate <-> L-valine zwitterion + 2-oxoglutarate in the intracellular. L-Valine:2-oxoglutarate aminotransferase (EC 2.6.1.42, 2.6.1.6), encoded by NMV_0373 or NMV_0912 or NMV_1985.
- 2-oxoglutarate + L-isoleucine zwitterion <-> (S)-3-methyl-2-oxovalerate + L-glutamate in the intracellular. L-Isoleucine:2-oxoglutarate aminotransferase (EC 2.6.1.42, 2.6.1.67), encoded by NMV_0373.
- 4-methyl-2-oxopentanoate + L-glutamate <-> L-leucine zwitterion + 2-oxoglutarate in the intracellular. L-Leucine:2-oxoglutarate aminotransferase (EC 2.6.1.42, 2.6.1.6, 2.6.1.67), encoded by NMV_0373.